A KEGG organism pathway
Organism: Limnohabitans sp. DCL3 (Prokaryotes > Bacteria > Betaproteobacteria > Limnohabitans)
Genes are placed on KEGG's reference pathway by orthology. The organism may not use every step.
Only part of this genome's gene assignments is listed here.

## Reactions
2-Dehydro-3-deoxy-D-arabino-heptonate 7-phosphate => 3-Dehydroquinate. 2-Dehydro-3-deoxy-D-arabino-heptonate 7-phosphate <=> 3-Dehydroquinate + Orthophosphate (R03083, EC 4.2.3.4). Catalysed by 3-dehydroquinate synthase: aroB (ACHEXK_12405).
Chorismate => Anthranilate. Chorismate + Ammonia <=> Anthranilate + Pyruvate + H2O (R00985, EC 4.1.3.27). Catalysed by anthranilate synthase component I: trpE (ACHEXK_13405).
Chorismate => Anthranilate. Chorismate + L-Glutamine <=> Anthranilate + Pyruvate + L-Glutamate (R00986, EC 4.1.3.27). Catalysed by anthranilate synthase component I: trpE.
Phenylpyruvate <=> L-Phenylalanine. L-Phenylalanine + 2-Oxoglutarate <=> Phenylpyruvate + L-Glutamate (R00694, EC 2.6.1.9). Catalysed by histidinol-phosphate aminotransferase: hisC (ACHEXK_12290).
3-(4-Hydroxyphenyl)pyruvate <=> L-Tyrosine. L-Tyrosine + 2-Oxoglutarate <=> 3-(4-Hydroxyphenyl)pyruvate + L-Glutamate (R00734, EC 2.6.1.9). Catalysed by histidinol-phosphate aminotransferase: hisC.

The pathway described above: Phenylalanine, tyrosine and tryptophan biosynthesis - Limnohabitans sp. DCL3
KEGG pathway lik00400
Class: Metabolism > Amino acid metabolism
